Path2Models BMID000000142653: Caffeine metabolism
Organism: Mycobacterium tuberculosis H37Rv
1 reaction and 1 gene.
The model assigns no subsystems; reactions are grouped by the KEGG pathway of their KEGG reaction, so a group may be only a fragment of its pathway. Arrows are two-way because the pipeline did not curate directions.

reaction | equation | compartment | EC | gene rule | PMID
R07940 | 1,7-dimethylxanthine ⇌ 5-acetamido-6-formamido-3-methyluracil | intracellular | 2.3.1.5 | RVBD_3566c | -